A KEGG organism pathway
Organism: Corynebacterium pseudotuberculosis 1/06-A (Prokaryotes > Bacteria > Actinomycetota > Corynebacterium)
Projected from a reference pathway through KEGG orthologs, so not all of it need apply to this organism.

Reactions
* L-Aspartate => 4-Phospho-L-aspartate. ATP + L-Aspartate <=> ADP + 4-Phospho-L-aspartate (R00480, EC 2.7.2.4). Catalysed by aspartate kinase: lysC (Cp106_0170).
* Pyruvate + L-Aspartate 4-semialdehyde => (2S,4S)-4-Hydroxy-2,3,4,5-tetrahydrodipicolinate. L-Aspartate 4-semialdehyde + Pyruvate <=> (2S,4S)-4-Hydroxy-2,3,4,5-tetrahydrodipicolinate + H2O (R10147, EC 4.3.3.7). Catalysed by 4-hydroxy-tetrahydrodipicolinate synthase: dapA (Cp106_1244), dapA1 (Cp106_1594), nanL (Cp106_2025).
* (2S,4S)-4-Hydroxy-2,3,4,5-tetrahydrodipicolinate => 2,3,4,5-Tetrahydrodipicolinate. 2,3,4,5-Tetrahydrodipicolinate + NAD+ + H2O <=> (2S,4S)-4-Hydroxy-2,3,4,5-tetrahydrodipicolinate + NADH + H+ (R04198, EC 1.17.1.8). Catalysed by 4-hydroxy-tetrahydrodipicolinate reductase: dapB (Cp106_1246).
* (2S,4S)-4-Hydroxy-2,3,4,5-tetrahydrodipicolinate => 2,3,4,5-Tetrahydrodipicolinate. 2,3,4,5-Tetrahydrodipicolinate + NADP+ + H2O <=> (2S,4S)-4-Hydroxy-2,3,4,5-tetrahydrodipicolinate + NADPH + H+ (R04199, EC 1.17.1.8). Catalysed by 4-hydroxy-tetrahydrodipicolinate reductase: dapB.

Other genes on the map
* asd (Cp106_0172): Aspartate-semialdehyde dehydrogenase [K00133; EC 1.2.1.11]

This pathway is Monobactam biosynthesis - Corynebacterium pseudotuberculosis 1/06-A.
KEGG pathway cod00261
Class: Metabolism > Biosynthesis of other secondary metabolites
